Pathway: Metabolic pathways - Mahella australiensis (part 3 of 5)
KEGG pathway mas01100
Organism: Mahella australiensis (Prokaryotes > Bacteria > Clostridia > Mahella)
Derived from the reference map by orthology, which does not show that the pathway is active here.

Pimeloyl-ACP biosynthesis, BioC-BioH pathway, malonyl-ACP => pimeloyl-ACP (module M00572, partly present):
(4) 3-Hydroxyglutaryl-[acp] methyl ester <=> Enoylglutaryl-[acp] methyl ester. 3-Hydroxyglutaryl-[acp] methyl ester <=> Enoylglutaryl-[acp] methyl ester + H2O (R10117, EC 4.2.1.59). Catalysed by 3-hydroxyacyl-[acyl-carrier-protein] dehydratase: Mahau_0277.
(5) Enoylglutaryl-[acp] methyl ester <=> Glutaryl-[acp] methyl ester. Reaction R10118. No gene is listed for this step.
(6) Glutaryl-[acp] methyl ester <=> 3-Ketopimeloyl-[acp] methyl ester. Glutaryl-[acp] methyl ester + Malonyl-[acyl-carrier protein] <=> 3-Ketopimeloyl-[acp] methyl ester + CO2 + Acyl-carrier protein (R10119, EC 2.3.1.179). Catalysed by 3-oxoacyl-[acyl-carrier-protein] synthase II: Mahau_1050.
(7) 3-Ketopimeloyl-[acp] methyl ester <=> 3-Hydroxypimeloyl-[acp] methyl ester. 3-Ketopimeloyl-[acp] methyl ester + NADPH + H+ <=> 3-Hydroxypimeloyl-[acp] methyl ester + NADP+ (R10120, EC 1.1.1.100). Catalysed by 3-oxoacyl-[acyl-carrier protein] reductase: Mahau_1048, Mahau_1992.
(8) 3-Hydroxypimeloyl-[acp] methyl ester <=> Enoylpimeloyl-[acp] methyl ester. 3-Hydroxypimeloyl-[acp] methyl ester <=> Enoylpimeloyl-[acp] methyl ester + H2O (R10121, EC 4.2.1.59). Catalysed by 3-hydroxyacyl-[acyl-carrier-protein] dehydratase: Mahau_0277.
(9) Enoylpimeloyl-[acp] methyl ester <=> Pimeloyl-[acyl-carrier protein] methyl ester. Reaction R10122. No gene is listed for this step.
(10) Pimeloyl-[acyl-carrier protein] methyl ester <=> Pimeloyl-[acyl-carrier protein]. Reaction R09725. No gene is listed for this step.

Cobalamin biosynthesis, aerobic, uroporphyrinogen III => precorrin 2 => cobyrinate a,c-diamide (module M00925, partly present):
(1) Uroporphyrinogen III <=> Precorrin 2. Reaction R03194 (Mahau_1239), as in step 6 of module M00846.
(2) Precorrin 2 <=> Precorrin 3A. S-Adenosyl-L-methionine + Precorrin 2 <=> S-Adenosyl-L-homocysteine + Precorrin 3A + H+ (R03948, EC 2.1.1.130). Catalysed by precorrin-2/cobalt-factor-2 C20-methyltransferase: Mahau_1233.
(3) Precorrin 3A <=> Precorrin 3B. Reaction R05217. No gene is listed for this step.
(4) Precorrin 3B <=> Precorrin 4. S-Adenosyl-L-methionine + Precorrin 3B <=> S-Adenosyl-L-homocysteine + Precorrin 4 (R05180, EC 2.1.1.131). Catalysed by precorrin-3B C17-methyltransferase / cobalt-factor III methyltransferase: Mahau_1236.
(5) Precorrin 4 <=> Precorrin 5. S-Adenosyl-L-methionine + Precorrin 4 <=> S-Adenosyl-L-homocysteine + Precorrin 5 (R05181, EC 2.1.1.133). Catalysed by precorrin-4/cobalt-precorrin-4 C11-methyltransferase: Mahau_1234.
(6) Precorrin 5 <=> Precorrin 6X. Reaction R05219. No gene is listed for this step.
(7) Precorrin 6X <=> Precorrin 6Y. Reaction R05150. No gene is listed for this step.
(8) Precorrin 6Y <=> Precorrin 8X. Reaction R05149. No gene is listed for this step.
(9) Precorrin 8X <=> Hydrogenobyrinate (R05177, EC 5.4.99.61). Catalysed by precorrin-8X/cobalt-precorrin-8 methylmutase: Mahau_1226.
(10) Hydrogenobyrinate <=> Hydrogenobyrinate a,c diamide. Hydrogenobyrinate + 2 L-Glutamine + 2 ATP + 2 H2O <=> Hydrogenobyrinate a,c diamide + 2 Orthophosphate + 2 L-Glutamate + 2 ADP (R05224, EC 6.3.5.9). Catalysed by cobyrinic acid a,c-diamide synthase: Mahau_1224.
(11) Hydrogenobyrinate a,c diamide <=> Cob(II)yrinate a,c diamide. Reaction R05227. No gene is listed for this step.

Arginine biosynthesis, glutamate => acetylcitrulline => arginine (module M00845, partly present):
(1) L-Glutamate <=> N-Acetyl-L-glutamate. Reaction R00259. No gene is listed for this step.
(2) N-Acetyl-L-glutamate <=> N-Acetyl-L-glutamate 5-phosphate. ATP + N-Acetyl-L-glutamate <=> ADP + N-Acetyl-L-glutamate 5-phosphate (R02649, EC 2.7.2.8). Catalysed by acetylglutamate kinase: Mahau_2582.
(3) N-Acetyl-L-glutamate 5-phosphate <=> N-Acetyl-L-glutamate 5-semialdehyde. N-Acetyl-L-glutamate 5-semialdehyde + Orthophosphate + NADP+ <=> N-Acetyl-L-glutamate 5-phosphate + NADPH + H+ (R03443, EC 1.2.1.38). Catalysed by N-acetyl-gamma-glutamyl-phosphate reductase: Mahau_2581.
(4) N-Acetyl-L-glutamate 5-semialdehyde <=> N-Acetylornithine. N-Acetylornithine + 2-Oxoglutarate <=> N-Acetyl-L-glutamate 5-semialdehyde + L-Glutamate (R02283, EC 2.6.1.11). Catalysed by acetylornithine/N-succinyldiaminopimelate aminotransferase: Mahau_1550.
(5) N-Acetylornithine + Carbamoyl phosphate <=> N-Acetyl-L-citrulline. Reaction R07245. No gene is listed for this step.
(6) N-Acetyl-L-citrulline <=> L-Citrulline. Reaction R09107. No gene is listed for this step.
(7) L-Citrulline + L-Aspartate <=> N-(L-Arginino)succinate. Reaction R01954 (Mahau_1902), as in step 2 of module M00844.
(8) N-(L-Arginino)succinate <=> L-Arginine + Fumarate. Reaction R01086 (Mahau_1903), as in step 3 of module M00844.

Guanine ribonucleotide biosynthesis, IMP => GDP,GTP (module M00050, partly present):
(1) IMP <=> Xanthosine 5'-phosphate. IMP + NAD+ + H2O <=> Xanthosine 5'-phosphate + NADH + H+ (R01130, EC 1.1.1.205). Catalysed by IMP dehydrogenase: Mahau_1974.
(2) Xanthosine 5'-phosphate <=> GMP. ATP + Xanthosine 5'-phosphate + Ammonia <=> AMP + Diphosphate + GMP (R01230, EC 6.3.5.2). Catalysed by GMP synthase (glutamine-hydrolysing): Mahau_1642. Alternatively: ATP + Xanthosine 5'-phosphate + L-Glutamine + H2O <=> AMP + Diphosphate + GMP + L-Glutamate (R01231, EC 6.3.5.2). Catalysed by GMP synthase (glutamine-hydrolysing): Mahau_1642.
(3) GMP <=> GDP. ATP + GMP <=> ADP + GDP (R00332, EC 2.7.4.8). Catalysed by guanylate kinase: Mahau_0979.
(4) GDP <=> GTP. Reaction R00330. No gene is listed for this step.

Semi-phosphorylative Entner-Doudoroff pathway, gluconate => glycerate-3P (module M00308, partly present):
(1) D-Gluconic acid <=> 2-Dehydro-3-deoxy-D-gluconate. Reaction R01538. No gene is listed for this step.
(2) 2-Dehydro-3-deoxy-D-gluconate <=> 2-Dehydro-3-deoxy-6-phospho-D-gluconate. ATP + 2-Dehydro-3-deoxy-D-gluconate <=> ADP + 2-Dehydro-3-deoxy-6-phospho-D-gluconate (R01541, EC 2.7.1.45). Catalysed by 2-dehydro-3-deoxygluconokinase: Mahau_0151.
(3) 2-Dehydro-3-deoxy-6-phospho-D-gluconate <=> D-Glyceraldehyde 3-phosphate + Pyruvate (R05605, EC 4.1.2.14). Catalysed by 2-dehydro-3-deoxyphosphogluconate aldolase / (4S)-4-hydroxy-2-oxoglutarate aldolase: Mahau_1145, Mahau_2119.
(4) D-Glyceraldehyde 3-phosphate <=> 3-Phospho-D-glyceroyl phosphate. Reaction R01061 (Mahau_1481), as in step 6 of module M00001.
(5) 3-Phospho-D-glyceroyl phosphate <=> 3-Phospho-D-glycerate. Reaction R01512 (Mahau_1480), as in step 7 of module M00001.

Adenine ribonucleotide degradation, AMP => Urate (module M00958, partly present):
(1) AMP <=> IMP. Reaction R00181. No gene is listed for this step.
(2) IMP <=> Inosine. IMP + H2O <=> Inosine + Orthophosphate (R01126, EC 3.1.3.5). Catalysed by 5'/3'-nucleotidase: 5'-nucleotidase (Mahau_0949).
(3) From the substrate of step 1: AMP <=> Adenosine. AMP + H2O <=> Adenosine + Orthophosphate (R00183, EC 3.1.3.5). Catalysed by 5'/3'-nucleotidase: 5'-nucleotidase.
(4) Adenosine <=> Inosine. Adenosine + H2O <=> Inosine + Ammonia (R01560, EC 3.5.4.4). Catalysed by purine-nucleoside/S-methyl-5'-thioadenosine phosphorylase / adenosine deaminase: Mahau_2646.
(5) Inosine <=> Hypoxanthine. Inosine + Orthophosphate <=> Hypoxanthine + alpha-D-Ribose 1-phosphate (R01863, EC 2.4.2.1). Catalysed by purine-nucleoside phosphorylase: Mahau_1451; purine-nucleoside/S-methyl-5'-thioadenosine phosphorylase / adenosine deaminase: Mahau_2646.
(6) Hypoxanthine <=> Xanthine. Reaction R01768 or R01769. No gene is listed for this step.
(7) Xanthine <=> Urate. Reaction R02103 or R02107. No gene is listed for this step.

UDP-ManNAc3NAcA biosynthesis, UDP-GlcNAc => UDP-ManNAc3NAcA (module M01035, partly present):
(1) UDP-N-acetyl-alpha-D-glucosamine <=> UDP-N-acetyl-2-amino-2-deoxy-D-glucuronate. UDP-N-acetyl-alpha-D-glucosamine + 2 NAD+ + H2O <=> UDP-N-acetyl-2-amino-2-deoxy-D-glucuronate + 2 NADH + 2 H+ (R00421, EC 1.1.1.136). Catalysed by UDP-N-acetyl-D-glucosamine dehydrogenase: Mahau_0352.
(2) UDP-N-acetyl-2-amino-2-deoxy-D-glucuronate <=> UDP-2-acetamido-2-deoxy-alpha-D-ribo-hex-3-uluronate. UDP-N-acetyl-2-amino-2-deoxy-D-glucuronate + NAD+ <=> UDP-2-acetamido-2-deoxy-alpha-D-ribo-hex-3-uluronate + NADH + H+ (R10140, EC 1.1.1.335). Catalysed by UDP-N-acetyl-2-amino-2-deoxyglucuronate dehydrogenase: Mahau_0353, Mahau_1490.
(3) UDP-2-acetamido-2-deoxy-alpha-D-ribo-hex-3-uluronate <=> UDP-2-acetamido-3-amino-2,3-dideoxy-alpha-D-glucuronate. Reaction R10141. No gene is listed for this step.
(4) UDP-2-acetamido-3-amino-2,3-dideoxy-alpha-D-glucuronate <=> UDP-2,3-diacetamido-2,3-dideoxy-alpha-D-glucuronate. Acetyl-CoA + UDP-2-acetamido-3-amino-2,3-dideoxy-alpha-D-glucuronate <=> CoA + UDP-2,3-diacetamido-2,3-dideoxy-alpha-D-glucuronate (R10100, EC 2.3.1.201). Catalysed by UDP-2-acetamido-3-amino-2,3-dideoxy-glucuronate N-acetyltransferase: Mahau_0354.
(5) UDP-2,3-diacetamido-2,3-dideoxy-alpha-D-glucuronate <=> UDP-2,3-diacetamido-2,3-dideoxy-alpha-D-mannuronate (R09600, EC 5.1.3.23). Catalysed by UDP-GlcNAc3NAcA epimerase: Mahau_0358.

Phenylalanine biosynthesis, chorismate => phenylpyruvate => phenylalanine (module M00024, partly present):
(1) Chorismate <=> Prephenate (R01715, EC 5.4.99.5). Catalysed by chorismate mutase: Mahau_1601; chorismate mutase: Mahau_0702.
(2) Prephenate <=> Phenylpyruvate. Prephenate <=> Phenylpyruvate + H2O + CO2 (R01373, EC 4.2.1.51). Catalysed by prephenate dehydratase: Mahau_2624.
(3) Phenylpyruvate <=> L-Phenylalanine. L-Phenylalanine + 2-Oxoglutarate <=> Phenylpyruvate + L-Glutamate (R00694, EC 2.6.1.1, 2.6.1.9). Catalysed by aspartate aminotransferase: Mahau_0662; histidinol-phosphate aminotransferase: Mahau_1742.

Tyrosine biosynthesis, chorismate => HPP => tyrosine (module M00025, partly present):
(1) Chorismate <=> Prephenate. Reaction R01715 (Mahau_1601, Mahau_0702), as in step 1 of module M00024.
(2) Prephenate <=> 3-(4-Hydroxyphenyl)pyruvate. Prephenate + NAD+ <=> 3-(4-Hydroxyphenyl)pyruvate + CO2 + NADH + H+ (R01728, EC 1.3.1.12). Catalysed by prephenate dehydrogenase: Mahau_1744.
(3) 3-(4-Hydroxyphenyl)pyruvate <=> L-Tyrosine. L-Tyrosine + 2-Oxoglutarate <=> 3-(4-Hydroxyphenyl)pyruvate + L-Glutamate (R00734, EC 2.6.1.1, 2.6.1.9). Catalysed by aspartate aminotransferase: Mahau_0662; histidinol-phosphate aminotransferase: Mahau_1742.

C10-C20 isoprenoid biosynthesis, bacteria (module M00364, partly present):
(1) Dimethylallyl diphosphate + Isopentenyl diphosphate <=> Geranyl diphosphate. Dimethylallyl diphosphate + Isopentenyl diphosphate <=> Diphosphate + Geranyl diphosphate (R01658, EC 2.5.1.1). Catalysed by geranylgeranyl diphosphate synthase, type II: Mahau_0788.
(2) Geranyl diphosphate + Isopentenyl diphosphate <=> trans,trans-Farnesyl diphosphate. Geranyl diphosphate + Isopentenyl diphosphate <=> Diphosphate + trans,trans-Farnesyl diphosphate (R02003, EC 2.5.1.10). Catalysed by geranylgeranyl diphosphate synthase, type II: Mahau_0788.
(3) trans,trans-Farnesyl diphosphate + Isopentenyl diphosphate <=> Geranylgeranyl diphosphate. trans,trans-Farnesyl diphosphate + Isopentenyl diphosphate <=> Diphosphate + Geranylgeranyl diphosphate (R02061, EC 2.5.1.29). Catalysed by geranylgeranyl diphosphate synthase, type II: Mahau_0788.

Adenine ribonucleotide biosynthesis, IMP => ADP,ATP (module M00049, partly present):
(1) IMP <=> N6-(1,2-Dicarboxyethyl)-AMP. GTP + IMP + L-Aspartate <=> GDP + Orthophosphate + N6-(1,2-Dicarboxyethyl)-AMP (R01135, EC 6.3.4.4). Catalysed by adenylosuccinate synthase: Mahau_0418.
(2) N6-(1,2-Dicarboxyethyl)-AMP <=> AMP. N6-(1,2-Dicarboxyethyl)-AMP <=> Fumarate + AMP (R01083, EC 4.3.2.2). Catalysed by adenylosuccinate lyase: Mahau_0663.
(3) AMP <=> ADP. ATP + AMP <=> 2 ADP (R00127, EC 2.7.4.3). Catalysed by adenylate kinase: Mahau_2135.
(4) ADP <=> ATP. Reaction R00331. No gene is listed for this step.

Pyrimidine ribonucleotide biosynthesis, UMP => UDP/UTP,CDP/CTP (module M00052, partly present):
(1) UMP <=> UDP. ATP + UMP <=> ADP + UDP (R00158, EC 2.7.4.22). Catalysed by uridylate kinase: Mahau_1912.
(2) UDP <=> UTP. Reaction R00156. No gene is listed for this step.
(3) UTP <=> CTP. ATP + UTP + Ammonia <=> ADP + Orthophosphate + CTP (R00571, EC 6.3.4.2). Catalysed by CTP synthase: Mahau_1553. Alternatively: ATP + UTP + L-Glutamine + H2O <=> ADP + Orthophosphate + CTP + L-Glutamate (R00573, EC 6.3.4.2). Catalysed by CTP synthase: Mahau_1553.
(4) CTP <=> CDP. Reaction R00570. No gene is listed for this step.

Isoleucine biosynthesis, pyruvate => 2-oxobutanoate (module M00535, partly present):
(1) Pyruvate <=> (R)-2-Methylmalate. Reaction R07399. No gene is listed for this step.
(2) (R)-2-Methylmalate <=> 2-Methylmaleate. (R)-2-Methylmalate <=> 2-Methylmaleate + H2O (R03896, EC 4.2.1.35). Catalysed by 3-isopropylmalate/(R)-2-methylmalate dehydratase large subunit: Mahau_2777; 3-isopropylmalate/(R)-2-methylmalate dehydratase small subunit: Mahau_2776.
(3) 2-Methylmaleate <=> D-erythro-3-Methylmalate. 2-Methylmaleate + H2O <=> D-erythro-3-Methylmalate (R03898, EC 4.2.1.35). Catalysed by 3-isopropylmalate/(R)-2-methylmalate dehydratase large subunit: Mahau_2777; 3-isopropylmalate/(R)-2-methylmalate dehydratase small subunit: Mahau_2776.
(4) D-erythro-3-Methylmalate <=> 2-Oxobutanoate. 2-Oxobutanoate + CO2 + NADH + H+ <=> D-erythro-3-Methylmalate + NAD+ (R00994, EC 1.1.1.85). Catalysed by 3-isopropylmalate dehydrogenase: Mahau_0148.

Fatty acid biosynthesis, initiation (module M00082, partly present):
(1) Acetyl-CoA <=> Malonyl-CoA. Reaction R00742. No gene is listed for this step.
(2) Malonyl-CoA <=> Malonyl-[acyl-carrier protein]. Malonyl-CoA + Acyl-carrier protein <=> CoA + Malonyl-[acyl-carrier protein] (R01626, EC 2.3.1.39). Catalysed by [acyl-carrier-protein] S-malonyltransferase: Mahau_1047.
(3) From the substrate of step 1: Acetyl-CoA <=> Acetyl-[acyl-carrier protein]. Reaction R01624. No gene is listed for this step.
(4) Acetyl-[acyl-carrier protein] + Malonyl-[acyl-carrier protein] <=> Acetoacetyl-[acp]. Reaction R04355 (Mahau_1050), as in step 1 of module M00083.
- Alternative to steps 3-4: Acetyl-CoA + Malonyl-[acyl-carrier protein] <=> Acetoacetyl-[acp]. Acetyl-CoA + Malonyl-[acyl-carrier protein] <=> Acetoacetyl-[acp] + CoA + CO2 (R10707, EC 2.3.1.180). Catalysed by 3-oxoacyl-[acyl-carrier-protein] synthase III: Mahau_1045.

Methionine degradation (module M00035, partly present):
(1) L-Methionine <=> S-Adenosyl-L-methionine. Orthophosphate + Diphosphate + S-Adenosyl-L-methionine <=> ATP + L-Methionine + H2O (R00177, EC 2.5.1.6). Catalysed by S-adenosylmethionine synthetase: Mahau_1832.
(2) S-Adenosyl-L-methionine <=> S-Adenosyl-L-homocysteine. Reaction R04858. No gene is listed for this step.
(3) S-Adenosyl-L-homocysteine <=> L-Homocysteine. S-Adenosyl-L-homocysteine + H2O <=> Adenosine + L-Homocysteine (R00192, EC 3.13.2.1). Catalysed by adenosylhomocysteinase: Mahau_0327.
(4) L-Serine + L-Homocysteine <=> L-Cystathionine. Reaction R01290. No gene is listed for this step.

Glycogen degradation, glycogen => glucose-6P (module M00855, partly present):
(1) Starch <=> D-Glucose 1-phosphate. Starch + Orthophosphate <=> Amylose + D-Glucose 1-phosphate (R02111, EC 2.4.1.1). Catalysed by glycogen phosphorylase: Mahau_1986.
(2) D-Glucose 1-phosphate <=> D-Glucose 6-phosphate (R08639, EC 5.4.2.2). Catalysed by phosphomannomutase / phosphoglucomutase: Mahau_1369.

Guanine ribonucleotide degradation, GMP => Urate (module M00959, partly present):
(1) GMP <=> Guanosine. GMP + H2O <=> Guanosine + Orthophosphate (R01227, EC 3.1.3.5). Catalysed by 5'/3'-nucleotidase: 5'-nucleotidase.
(2) Guanosine <=> Guanine. Guanosine + Orthophosphate <=> Guanine + alpha-D-Ribose 1-phosphate (R02147, EC 2.4.2.1). Catalysed by purine-nucleoside phosphorylase: Mahau_1451; purine-nucleoside/S-methyl-5'-thioadenosine phosphorylase / adenosine deaminase: Mahau_2646.
(3) Guanine <=> Xanthine. Reaction R01676. No gene is listed for this step.
(4) Xanthine <=> Urate. Reaction R02103 or R02107. No gene is listed for this step.

Thiamine salvage pathway, HMP/HET => TMP (module M00899, partly present):
(1) 5-(2-Hydroxyethyl)-4-methylthiazole <=> 4-Methyl-5-(2-phosphooxyethyl)thiazole. ATP + 5-(2-Hydroxyethyl)-4-methylthiazole <=> ADP + 4-Methyl-5-(2-phosphooxyethyl)thiazole (R04448, EC 2.7.1.50). Catalysed by hydroxyethylthiazole kinase: Mahau_2045.
(2) New starting compound: 4-Amino-5-hydroxymethyl-2-methylpyrimidine <=> 4-Amino-2-methyl-5-(phosphooxymethyl)pyrimidine. Reaction R03471. No gene is listed for this step.
(3) 4-Amino-2-methyl-5-(phosphooxymethyl)pyrimidine <=> 4-Amino-5-hydroxymethyl-2-methylpyrimidine diphosphate. Reaction R04509. No gene is listed for this step.
(4) 4-Amino-5-hydroxymethyl-2-methylpyrimidine diphosphate + 4-Methyl-5-(2-phosphooxyethyl)thiazole <=> Thiamin monophosphate. 4-Amino-5-hydroxymethyl-2-methylpyrimidine diphosphate + 4-Methyl-5-(2-phosphooxyethyl)thiazole <=> Diphosphate + Thiamin monophosphate (R03223, EC 2.5.1.3). Catalysed by thiamine-phosphate pyrophosphorylase: Mahau_2043.

Further reactions:
- 2-Hydroxymuconate <=> gamma-Oxalocrotonate (R03966, EC 5.3.2.6). Catalysed by 4-oxalocrotonate tautomerase: Mahau_2020.
- Acetaldehyde <=> Acetyl-CoA. Acetaldehyde + CoA + NAD+ <=> Acetyl-CoA + NADH + H+ (R00228, EC 1.2.1.10). Catalysed by acetaldehyde dehydrogenase / alcohol dehydrogenase: acetaldehyde dehydrogenase (Mahau_2335).
- 2-Hydroxy-5-methyl-cis,cis-muconate <=> 2-Oxo-5-methyl-cis-muconate (R05389, EC 5.3.2.6). Catalysed by 4-oxalocrotonate tautomerase: Mahau_2020.
- Propanal <=> Propanoyl-CoA. Propanal + NAD+ + CoA <=> Propanoyl-CoA + NADH + H+ (R09097, EC 1.2.1.87). Catalysed by propionaldehyde dehydrogenase: Mahau_0819, Mahau_0828.
- Acetyl-CoA <=> Pyruvate. 2 Reduced ferredoxin + Acetyl-CoA + CO2 + 2 H+ <=> 2 Oxidized ferredoxin + Pyruvate + CoA (R01196, EC 1.2.7.1, 1.2.7.11). Catalysed by pyruvate ferredoxin oxidoreductase alpha subunit: Mahau_2008; pyruvate ferredoxin oxidoreductase beta subunit: Mahau_2007; pyruvate ferredoxin oxidoreductase delta subunit: Mahau_2009; pyruvate ferredoxin oxidoreductase gamma subunit: Mahau_2010; 2-oxoglutarate/2-oxoacid ferredoxin oxidoreductase subunit alpha: Mahau_0642, Mahau_1842; 2-oxoglutarate/2-oxoacid ferredoxin oxidoreductase subunit beta: Mahau_0641, Mahau_1841.
- Pyruvate <=> Phosphoenolpyruvate. ATP + Pyruvate + Orthophosphate <=> AMP + Phosphoenolpyruvate + Diphosphate (R00206, EC 2.7.9.1). Catalysed by pyruvate, orthophosphate dikinase: Mahau_0283.
- 2-Oxoglutarate + Acetyl-CoA <=> (R)-2-Hydroxybutane-1,2,4-tricarboxylate. Acetyl-CoA + H2O + 2-Oxoglutarate <=> (R)-2-Hydroxybutane-1,2,4-tricarboxylate + CoA (R00271, EC 2.3.3.14). Catalysed by homocitrate synthase NifV: Mahau_0318.
- 2-Oxoglutarate <=> L-Glutamate. L-Glutamate + NADP+ + H2O <=> 2-Oxoglutarate + Ammonia + NADPH + H+ (R00248, EC 1.4.1.13, 1.4.1.3). Catalysed by glutamate dehydrogenase (NAD(P)+): Mahau_0316; glutamate synthase (NADPH) small chain: Mahau_2246.
- D-Erythrose 4-phosphate + Glycerone phosphate <=> Sedoheptulose 1,7-bisphosphate. Sedoheptulose 1,7-bisphosphate <=> Glycerone phosphate + D-Erythrose 4-phosphate (R01829, EC 4.1.2.13). Catalysed by fructose-bisphosphate aldolase, class II: Mahau_0254, Mahau_0823, Mahau_1377, Mahau_1673, Mahau_2034, Mahau_2707.
- 5'-Methylthioadenosine <=> S-Methyl-5-thio-D-ribose 1-phosphate. 5'-Methylthioadenosine + Orthophosphate <=> Adenine + S-Methyl-5-thio-D-ribose 1-phosphate (R01402, EC 2.4.2.28). Catalysed by 5'-methylthioadenosine phosphorylase: Mahau_1873; purine-nucleoside/S-methyl-5'-thioadenosine phosphorylase / adenosine deaminase: Mahau_2646.
- S-Methyl-5-thio-D-ribose 1-phosphate <=> S-Methyl-5-thio-D-ribulose 1-phosphate (R04420, EC 5.3.1.23). Catalysed by methylthioribose-1-phosphate isomerase: Mahau_1871.
- 2-Hydroxy-3-keto-5-methylthiopentenyl-1-phosphate <=> 1,2-Dihydroxy-5-(methylthio)pent-1-en-3-one. 2-Hydroxy-3-keto-5-methylthiopentenyl-1-phosphate + H2O <=> 1,2-Dihydroxy-5-(methylthio)pent-1-en-3-one + Orthophosphate (R07394, EC 3.1.3.87). Catalysed by 2-hydroxy-3-keto-5-methylthiopentenyl-1-phosphate phosphatase: Mahau_1686.
- trans-Anhydromevalonate 5-phosphate <=> Isopentenyl phosphate. trans-Anhydromevalonate 5-phosphate <=> Isopentenyl phosphate + CO2 (R12895, EC 4.1.1.126). Catalysed by flavin prenyltransferase: Mahau_2236.
- 5-Oxopentanoate <=> Glutarate. 5-Oxopentanoate + NAD+ + H2O <=> Glutarate + NADH + H+ (R02401, EC 1.2.1.20). Catalysed by succinate-semialdehyde dehydrogenase / glutarate-semialdehyde dehydrogenase: Mahau_1314.
- Hydroxypyruvate <=> D-Glycerate. D-Glycerate + NAD+ <=> Hydroxypyruvate + NADH + H+ (R01388, EC 1.1.1.26). Catalysed by glyoxylate reductase: Mahau_1376.
- D-Glycerate <=> 2-Phospho-D-glycerate. D-Glycerate + ATP <=> 2-Phospho-D-glycerate + ADP (R08572, EC 2.7.1.165). Catalysed by glycerate 2-kinase: Mahau_0401.
- alpha-D-Glucose 6-phosphate <=> beta-D-Glucose 6-phosphate (R02739, EC 5.3.1.9). Catalysed by glucose/mannose-6-phosphate isomerase: Mahau_1672, Mahau_1836.
- Uridine <=> alpha-D-Ribose 1-phosphate. Uridine + Orthophosphate <=> Uracil + alpha-D-Ribose 1-phosphate (R01876, EC 2.4.2.2). Catalysed by pyrimidine-nucleoside phosphorylase: Mahau_0171.
- D-Ribulose 1-phosphate <=> Glycerone phosphate. D-Ribulose 1-phosphate <=> Glycerone phosphate + Glycolaldehyde (R12696, EC 4.1.2.17). Catalysed by L-fuculose-phosphate aldolase: Mahau_1416, Mahau_1872.
- Adenylyl-[sulfur-carrier protein] <=> Thiocarboxy-[sulfur-carrier protein]. [Enzyme]-S-sulfanylcysteine + Adenylyl-[sulfur-carrier protein] + Reduced acceptor <=> AMP + Thiocarboxy-[sulfur-carrier protein] + [Enzyme]-cysteine + Acceptor (R07461, EC 2.8.1.4). Catalysed by tRNA uracil 4-sulfurtransferase: Mahau_1694.
- L-Tyrosine <=> Iminoglycine. L-Tyrosine + S-Adenosyl-L-methionine + Reduced acceptor <=> Iminoglycine + 4-Cresol + 5'-Deoxyadenosine + L-Methionine + Acceptor (R10246, EC 4.1.99.19). Catalysed by 2-iminoacetate synthase: Mahau_0235.
- Aminoimidazole ribotide <=> 4-Amino-2-methyl-5-(phosphooxymethyl)pyrimidine. Aminoimidazole ribotide + S-Adenosyl-L-methionine <=> 4-Amino-2-methyl-5-(phosphooxymethyl)pyrimidine + 5'-Deoxyadenosine + L-Methionine + Formate + CO (R03472, EC 4.1.99.17). Catalysed by phosphomethylpyrimidine synthase: Mahau_2046.
- 4-Amino-5-hydroxymethyl-2-methylpyrimidine diphosphate + 2-(2-Carboxy-4-methylthiazol-5-yl)ethyl phosphate <=> Thiamin monophosphate. 4-Amino-5-hydroxymethyl-2-methylpyrimidine diphosphate + 2-(2-Carboxy-4-methylthiazol-5-yl)ethyl phosphate <=> Thiamin monophosphate + Diphosphate + CO2 (R10712, EC 2.5.1.3). Catalysed by thiamine-phosphate pyrophosphorylase: Mahau_2043.
- 1,4-Dihydroxy-2-naphthoate + all-trans-Polyprenyl diphosphate <=> Demethylmenaquinol. all-trans-Polyprenyl diphosphate + 1,4-Dihydroxy-2-naphthoate <=> Demethylmenaquinol + Diphosphate + CO2 (R10757, EC 2.5.1.74). Catalysed by 1,4-dihydroxy-2-naphthoate polyprenyltransferase: Mahau_0760, Mahau_1244.
- 4-Hydroxybenzoate + all-trans-Polyprenyl diphosphate <=> 4-Hydroxy-3-polyprenylbenzoate. all-trans-Polyprenyl diphosphate + 4-Hydroxybenzoate <=> 4-Hydroxy-3-polyprenylbenzoate + Diphosphate (R05000, EC 2.5.1.39). Catalysed by 4-hydroxybenzoate polyprenyltransferase: Mahau_2237.
- 4-Hydroxy-3-polyprenylbenzoate <=> 2-Polyprenylphenol. 2-Polyprenylphenol + CO2 <=> 4-Hydroxy-3-polyprenylbenzoate (R04985, EC 4.1.1.98). Catalysed by 4-hydroxy-3-polyprenylbenzoate decarboxylase: Mahau_2238; flavin prenyltransferase: Mahau_2236.
- D-Glucuronate <=> L-Gulonate. L-Gulonate + NADP+ <=> D-Glucuronate + NADPH + H+ (R01481, EC 1.1.1.2). Catalysed by alcohol dehydrogenase (NADP+): Mahau_2298.
- Xylitol <=> D-Xylulose. Xylitol + NAD+ <=> D-Xylulose + NADH + H+ (R01896, EC 1.1.1.14). Catalysed by L-iditol 2-dehydrogenase: Mahau_1182, Mahau_2299.
- D-Xylulose <=> D-Xylulose 5-phosphate. ATP + D-Xylulose <=> ADP + D-Xylulose 5-phosphate (R01639, EC 2.7.1.17). Catalysed by xylulokinase: Mahau_1315, Mahau_1378, Mahau_1680, Mahau_2025.
- Phenylacetic acid <=> Phenylacetyl-CoA. ATP + Phenylacetic acid + CoA <=> AMP + Diphosphate + Phenylacetyl-CoA (R02539, EC 6.2.1.30). Catalysed by phenylacetate-CoA ligase: Mahau_2179, Mahau_2182, Mahau_2651.
- L-Formylkynurenine <=> L-Kynurenine. L-Formylkynurenine + H2O <=> Formate + L-Kynurenine (R01959, EC 3.5.1.9). Catalysed by arylformamidase: Mahau_0325.
- ADP <=> dADP. dADP + Thioredoxin disulfide + H2O <=> Thioredoxin + ADP (R02017, EC 1.17.4.1). Catalysed by ribonucleoside-diphosphate reductase alpha chain: Mahau_0954.
- GDP <=> dGDP. dGDP + Thioredoxin disulfide + H2O <=> GDP + Thioredoxin (R02019, EC 1.17.4.1). Catalysed by ribonucleoside-diphosphate reductase alpha chain: Mahau_0954.
- CDP <=> dCDP. dCDP + Thioredoxin disulfide + H2O <=> Thioredoxin + CDP (R02024, EC 1.17.4.1). Catalysed by ribonucleoside-diphosphate reductase alpha chain: Mahau_0954.
- UDP <=> dUDP. dUDP + Thioredoxin disulfide + H2O <=> Thioredoxin + UDP (R02018, EC 1.17.4.1). Catalysed by ribonucleoside-diphosphate reductase alpha chain: Mahau_0954.
- L-Leucine <=> 4-Methyl-2-oxopentanoate. L-Leucine + 2-Oxoglutarate <=> 4-Methyl-2-oxopentanoate + L-Glutamate (R01090, EC 2.6.1.42). Catalysed by branched-chain amino acid aminotransferase: Mahau_0212.
- Oxaloacetate <=> L-Aspartate. L-Aspartate + 2-Oxoglutarate <=> Oxaloacetate + L-Glutamate (R00355, EC 2.6.1.1). Catalysed by aspartate aminotransferase: Mahau_0662.
- Coenzyme M 7-mercaptoheptanoylthreonine-phosphate heterodisulfide <=> Coenzyme B + Coenzyme M. Coenzyme B + Coenzyme M + 2 Oxidized ferredoxin <=> Coenzyme M 7-mercaptoheptanoylthreonine-phosphate heterodisulfide + 2 Reduced ferredoxin + 2 H+ (R11931, EC 1.8.7.3). Catalysed by heterodisulfide reductase subunit A2: Mahau_0890, Mahau_0895; heterodisulfide reductase subunit C2: Mahau_0894.
- Coenzyme M 7-mercaptoheptanoylthreonine-phosphate heterodisulfide <=> Coenzyme B + Coenzyme M. Coenzyme B + Coenzyme M + 2 Coenzyme F420 + 2 Reduced ferredoxin + 2 H+ <=> Coenzyme M 7-mercaptoheptanoylthreonine-phosphate heterodisulfide + 2 Reduced coenzyme F420 + 2 Oxidized ferredoxin (R11928, EC 1.8.98.4). Catalysed by heterodisulfide reductase subunit A2: Mahau_0890, Mahau_0895; heterodisulfide reductase subunit C2: Mahau_0894.
- Coenzyme M 7-mercaptoheptanoylthreonine-phosphate heterodisulfide <=> Coenzyme B + Coenzyme M. Coenzyme B + Coenzyme M + 2 Reduced ferredoxin + 2 H+ <=> Coenzyme M 7-mercaptoheptanoylthreonine-phosphate heterodisulfide + 2 Oxidized ferredoxin + 2 Hydrogen (R11943, EC 1.8.98.5). Catalysed by heterodisulfide reductase subunit A2: Mahau_0890, Mahau_0895; heterodisulfide reductase subunit C2: Mahau_0894; F420-non-reducing hydrogenase iron-sulfur subunit: Mahau_0896.
- Coenzyme M 7-mercaptoheptanoylthreonine-phosphate heterodisulfide <=> Coenzyme B + Coenzyme M. Coenzyme B + Coenzyme M + 2 Reduced ferredoxin + 2 CO2 + 2 H+ <=> Coenzyme M 7-mercaptoheptanoylthreonine-phosphate heterodisulfide + 2 Oxidized ferredoxin + 2 Formate (R11944, EC 1.8.98.6). Catalysed by formate dehydrogenase (coenzyme F420) beta subunit: Mahau_0897; heterodisulfide reductase subunit A2: Mahau_0890, Mahau_0895; heterodisulfide reductase subunit C2: Mahau_0894; F420-non-reducing hydrogenase iron-sulfur subunit: Mahau_0896.
- Anthraniloyl-CoA <=> 2-Methylquinolin-4-ol. Anthraniloyl-CoA + 2 Malonyl-CoA <=> 2-Methylquinolin-4-ol + 3 CO2 + 3 CoA (R12049, EC 2.3.1.-). Catalysed by acyl carrier protein: Mahau_1049.
- Indoleglycerol phosphate <=> Indole. Indoleglycerol phosphate <=> Indole + D-Glyceraldehyde 3-phosphate (R02340, EC 4.2.1.20). Catalysed by tryptophan synthase alpha chain: Mahau_0533; tryptophan synthase beta chain: Mahau_0532; tryptophan synthase beta chain: Mahau_1948.
- D-Galactonate <=> 2-Dehydro-3-deoxy-D-galactonate. D-Galactonate <=> 2-Dehydro-3-deoxy-D-galactonate + H2O (R03033, EC 4.2.1.6). Catalysed by galactonate dehydratase: Mahau_2084, Mahau_2218.
- Thiamin monophosphate <=> Thiamine. Thiamin monophosphate + H2O <=> Thiamine + Orthophosphate (R02135, EC 3.1.3.100). Catalysed by ribosome biogenesis GTPase / thiamine phosphate phosphatase: Mahau_0990.
- Thiamine <=> Thiamin diphosphate. ATP + Thiamine <=> AMP + Thiamin diphosphate (R00619, EC 2.7.6.2). Catalysed by thiamine pyrophosphokinase: Mahau_0992.
- 2-trans,6-trans-Farnesal <=> Farnesoic acid. 2-trans,6-trans-Farnesal + NAD+ + H2O <=> Farnesoic acid + NADH + H+ (R08146, EC 1.2.1.3). Catalysed by aldehyde dehydrogenase (NAD+): Mahau_2111.
- Dethiobiotin <=> Biotin. Dethiobiotin + Sulfur donor + 2 S-Adenosyl-L-methionine + 2 e- + 2 H+ <=> Biotin + 2 L-Methionine + 2 5'-Deoxyadenosine (R01078, EC 2.8.1.6). Catalysed by biotin synthase: Mahau_0433.
- dUMP <=> dTMP. 5,10-Methylenetetrahydrofolate + dUMP + NADPH + H+ <=> Tetrahydrofolate + dTMP + NADP+ (R06613, EC 2.1.1.148). Catalysed by thymidylate synthase (FAD): Mahau_2175.
- dTMP <=> dTDP. ATP + dTMP <=> ADP + dTDP (R02094, EC 2.7.4.9). Catalysed by dTMP kinase: Mahau_0365, thymidylate kinase (Mahau_1365), Mahau_1366.
- Ammonia <=> L-Glutamine. ATP + L-Glutamate + Ammonia <=> ADP + Orthophosphate + L-Glutamine (R00253, EC 6.3.1.2). Catalysed by glutamine synthetase: Mahau_1705.
- (2R)-O-Phospho-3-sulfolactate <=> (2R)-3-Sulfolactate. (2R)-O-Phospho-3-sulfolactate + H2O <=> (2R)-3-Sulfolactate + Orthophosphate (R05789, EC 3.1.3.71). Catalysed by 2-phosphosulfolactate phosphatase: Mahau_2379.
- D-Mannonate <=> 2-Dehydro-3-deoxy-D-gluconate. D-Mannonate <=> 2-Dehydro-3-deoxy-D-gluconate + H2O (R05606, EC 4.2.1.8). Catalysed by mannonate dehydratase: Mahau_2944; mannonate dehydratase: Mahau_1817.
- Sedoheptulose 7-phosphate <=> D-glycero-beta-D-manno-Heptose 7-phosphate (R05645, EC 5.3.1.28). Catalysed by D-sedoheptulose 7-phosphate isomerase: Mahau_2021.
- 3-Oxopropanoate <=> Acetyl-CoA. 3-Oxopropanoate + CoA + NAD+ <=> Acetyl-CoA + CO2 + NADH + H+ (R00705, EC 1.2.1.18, 1.2.1.27). Catalysed by malonate-semialdehyde dehydrogenase (acetylating) / methylmalonate-semialdehyde dehydrogenase: Mahau_2736.
- 3-Oxopropanoate <=> Acetyl-CoA. 3-Oxopropanoate + CoA + NADP+ <=> Acetyl-CoA + CO2 + NADPH + H+ (R00706, EC 1.2.1.18). Catalysed by malonate-semialdehyde dehydrogenase (acetylating) / methylmalonate-semialdehyde dehydrogenase: Mahau_2736.
- L-Ribulose 5-phosphate <=> D-Xylulose 5-phosphate (R05850, EC 5.1.3.4). Catalysed by L-ribulose-5-phosphate 4-epimerase: Mahau_0451.
- Trimethylamine <=> 2-(Methylthio)ethanesulfonate. Trimethylamine + Coenzyme M <=> 2-(Methylthio)ethanesulfonate + Dimethylamine (R09124, EC 2.1.1.250). Catalysed by trimethylamine---corrinoid protein Co-methyltransferase: Mahau_2769.
- D-Altronate <=> 2-Dehydro-3-deoxy-D-gluconate. D-Altronate <=> 2-Dehydro-3-deoxy-D-gluconate + H2O (R01540, EC 4.2.1.7). Catalysed by altronate dehydratase small subunit: Mahau_1778; altronate dehydratase large subunit: Mahau_1777.
- 3-Aminopropanal <=> beta-Alanine. 3-Aminopropanal + NAD+ + H2O <=> beta-Alanine + NADH + H+ (R00904, EC 1.2.1.3). Catalysed by aldehyde dehydrogenase (NAD+): Mahau_2111.
- GDP-4-dehydro-6-deoxy-D-mannose <=> GDP-4-amino-4,6-dideoxy-alpha-D-mannose. GDP-4-amino-4,6-dideoxy-alpha-D-mannose + 2-Oxoglutarate <=> GDP-4-dehydro-6-deoxy-D-mannose + L-Glutamate (R10460, EC 2.6.1.102). Catalysed by perosamine synthetase: Mahau_0361.
- N4-Acetylaminobutanal <=> 4-Acetamidobutanoate. N4-Acetylaminobutanal + NAD+ + H2O <=> 4-Acetamidobutanoate + NADH + H+ (R05050, EC 1.2.1.3). Catalysed by aldehyde dehydrogenase (NAD+): Mahau_2111.
- UDP-alpha-D-galactose <=> UDP-glucose. UDP-glucose <=> UDP-alpha-D-galactose (R00291, EC 5.1.3.2). Catalysed by UDP-glucose 4-epimerase: Mahau_1569.
- 1-Acyl-sn-glycerol 3-phosphate <=> Phosphatidate. Phosphatidate + CoA <=> 1-Acyl-sn-glycerol 3-phosphate + Acyl-CoA (R02241, EC 2.3.1.51). Catalysed by 1-acyl-sn-glycerol-3-phosphate acyltransferase: Mahau_1674.
- 2,5-Dioxopentanoate <=> 2-Oxoglutarate. 2,5-Dioxopentanoate + NADP+ + H2O <=> 2-Oxoglutarate + NADPH + H+ (R00264, EC 1.2.1.3). Catalysed by aldehyde dehydrogenase (NAD+): Mahau_2111.
